One subsystem of AGORA2 Streptococcus agalactiae MRI Z1 204, a genome-scale metabolic model of Streptococcus agalactiae MRI Z1 204, version 2.01: 10 reactions.

1. Cobinamide adenyltransferase, EC 2.5.1.17
   ATP + Cobinamide + H+ <-> Adenosyl cobinamide + triphosphate(5-)  (cytosol)
   MetaNetX MNXR81868

2. Adenosyl cobinamide kinase, EC 2.7.1.156
   Adenosyl cobinamide + ATP -> Adenosyl cobinamide phosphate + ADP + H+  (cytosol)
   MetaNetX MNXR81559

3. Adenosyl cobinamide phosphate guanyltransferase, EC 2.7.1.156
   Adenosyl cobinamide phosphate + GTP + H+ -> Adenosine-GDP-cobinamide + Diphosphate  (cytosol)
   MetaNetX MNXR356

4. Adenosylcobalamin 5-phosphate synthase, EC 3.1.3.73
   Adenosine-GDP-cobinamide + N1-(alpha-D-ribosyl)-5,6-dimethylbenzimidazole -> Adenosylcobalamin + GMP + H+  (cytosol)
   MetaNetX MNXR81563

5. Oxygen Independent coproporphyrinogen-III oxidase, EC 1.3.99.22
   2 S-Adenosyl-L-methionine + Coproporphyrinogen III -> 2 CO2 + 2 5-Deoxyadenosine + 2 L-methionine + Protoporphyrinogen IX  (cytosol)
   MetaNetX MNXR1273

6. protoporphyrinogen oxidase (anaerobic), EC 1.3.3.4
   3 Fumarate + Protoporphyrinogen IX -> Protoporphyrin + 3 Succinate  (cytosol)
   MetaNetX MNXR69778

7. alpha-ribazole 5-phosphate phosphatase, EC 3.1.3.-
   N1-(5-Phospho-alpha-D-ribosyl)-5,6-dimethylbenzimidazole + H2O -> phosphate + N1-(alpha-D-ribosyl)-5,6-dimethylbenzimidazole  (cytosol)
   MetaNetX MNXR4671

8. uroporphyrinogen methyltransferase, EC 2.1.1.107
   2 S-Adenosyl-L-methionine + Uroporphyrinogen III -> 2 S-Adenosyl-L-homocysteine + dihydrosirohydrochlorin + H+  (cytosol)
   MetaNetX MNXR5286

9. sirohydrochlorin dehydrogenase (NAD), EC 1.3.1.76, 2.1.1.107
   dihydrosirohydrochlorin + NAD+ -> H+ + NADH + sirohydrochlorin  (cytosol)
   MetaNetX MNXR69898

10. sirohydrochlorin ferrochelatase, EC 2.1.1.107, 1.3.1.76, 4.99.1.4
   Fe2+ + sirohydrochlorin -> 3 H+ + Siroheme  (cytosol)
   MetaNetX MNXR69900

Subsystem: Vitamin B12 metabolism